Sulfur cycle - Chryseobacterium balustinum
KEGG pathway cbp01320
Organism: Chryseobacterium balustinum (Prokaryotes > Bacteria > Bacteroidota > Chryseobacterium)
Genes are placed on KEGG's reference pathway by orthology. The organism may not use every step.
Only part of this genome's gene assignments is listed here.
Class: Pathway map

Sulfur is one of the six most common chemical elements CHNOPS that constitute living organisms. This map shows a biogeochemical cycle of sulfur compounds and how different microorganisms are responsible for chemical transformations under different environments including atmospheric, hydrospheric and lithospheric environments. Details of chemical reactions and responsible enzymes are shown in map00920 for Sulfur metabolism. Here chemical transformations are represented by KEGG modules, including sulfur reduction from elemental sulfur to hydrogen sulfide by sulfur-reducing bacteria and archaea, sulfide oxidation from hydrogen sulfide to elemental sulfur by sulfur-oxidizing phototrophs, sulfur oxidataion from thiosulfate to sulfate by sulfur-oxidizing chemotrophs, dissimilatory sulfate reduction by sulfate-reducing bacteria and archaea, and assimilatory sulfate reduction by both prokaryotes and eukaryotes excluding animals.

Reactions:
- Sulfate => Adenylyl sulfate. ATP + Sulfate <=> Diphosphate + Adenylyl sulfate (R00529, EC 2.7.7.4). Catalysed by sulfate adenylyltransferase subunit 1: EB354_12520; sulfate adenylyltransferase subunit 2: cysD (EB354_12525).
- 3'-Phosphoadenylyl sulfate => Sulfite. Thioredoxin + 3'-Phosphoadenylyl sulfate <=> Thioredoxin disulfide + Sulfite + Adenosine 3',5'-bisphosphate (R02021, EC 1.8.4.8). Catalysed by phosphoadenosine phosphosulfate reductase: EB354_12530.
- Sulfite => Hydrogen sulfide. Hydrogen sulfide + 3 NADP+ + 3 H2O <=> Sulfite + 3 NADPH + 3 H+ (R00858, EC 1.8.1.2). Catalysed by sulfite reductase (NADPH) flavoprotein alpha-component: EB354_07160.

Other genes on the map:
- EB354_02060: DoxX family membrane protein [K05908; EC 1.8.5.2]
- EB354_07610: DoxX family membrane protein [K16937; EC 1.8.5.2]
